A KEGG organism pathway
Organism: Harmonia axyridis (harlequin ladybird) (Eukaryotes > Animals > Insects > Coleoptera)
The steps and any description are KEGG's general ones. This genome's genes are matched to them by orthology.
Only part of this genome's gene assignments is listed here. (part 2 of 2)

Further reactions
Phosphatidylcholine <=> (9Z,12Z,15Z)-Octadecatrienoic acid. Phosphatidylcholine + H2O <=> 1-Acyl-sn-glycero-3-phosphocholine + (9Z,12Z,15Z)-Octadecatrienoic acid (R07859, EC 3.1.1.4). Catalysed by phospholipase B1, membrane-associated: 123671152; calcium-independent phospholipase A2: iPLA2-VIA (123674055).
Phosphatidylethanolamine <=> 1,2-Diacyl-sn-glycerol. Phosphatidylethanolamine + H2O <=> 1,2-Diacyl-sn-glycerol + Ethanolamine phosphate (R02052, EC 3.1.4.62). Catalysed by sphingomyelin synthase / ceramide phosphoethanolamine synthase / phosphatidylethanolamine phospholipase C: 123672277; ceramide phosphoethanolamine synthase / phosphatidylethanolamine phospholipase C: 123678740.
ADP <=> ATP. ATP + NDP <=> ADP + Nucleoside triphosphate (R00331, EC 2.7.4.6). Catalysed by nucleoside-diphosphate kinase: awd (123679825); adenylate/nucleoside-diphosphate kinase: 123679913.
L-Ornithine <=> L-Glutamate 5-semialdehyde. L-Ornithine + 2-Oxoglutarate <=> L-Glutamate 5-semialdehyde + L-Glutamate (R00667, EC 2.6.1.13). Catalysed by ornithine--oxo-acid transaminase: Oat (123676033).
L-Glutamate 5-semialdehyde <=> L-Glutamyl 5-phosphate. L-Glutamate 5-semialdehyde + Orthophosphate + NADP+ <=> L-Glutamyl 5-phosphate + NADPH + H+ (R03313, EC 1.2.1.41). Catalysed by delta-1-pyrroline-5-carboxylate synthetase: 123676821.
L-Ornithine <=> Putrescine. L-Ornithine <=> Putrescine + CO2 (R00670, EC 4.1.1.17). Catalysed by ornithine decarboxylase: 123675280.
S-Adenosylmethioninamine + Putrescine <=> Spermidine. S-Adenosylmethioninamine + Putrescine <=> 5'-Methylthioadenosine + Spermidine (R01920, EC 2.5.1.16). Catalysed by spermidine synthase: 123676371.
sn-Glycerol 3-phosphate <=> Glycerone phosphate. sn-Glycerol 3-phosphate + NAD+ <=> Glycerone phosphate + NADH + H+ (R00842, EC 1.1.1.8). Catalysed by glycerol-3-phosphate dehydrogenase (NAD+): Gpdh1 (123674851).
sn-Glycerol 3-phosphate <=> Glycerone phosphate. sn-Glycerol 3-phosphate + FAD <=> Glycerone phosphate + FADH2 (R00848, EC 1.1.5.3). Catalysed by glycerol-3-phosphate dehydrogenase: Gpo1 (123677847).
sn-Glycerol 3-phosphate <=> 1-Acyl-sn-glycerol 3-phosphate. sn-Glycerol 3-phosphate + Acyl-CoA <=> 1-Acyl-sn-glycerol 3-phosphate + CoA (R00851, EC 2.3.1.15). Catalysed by glycerol-3-phosphate O-acyltransferase 1/2: mino (123679997).
D-Ribulose 5-phosphate <=> D-Xylulose 5-phosphate (R01529, EC 5.1.3.1). Catalysed by ribulose-phosphate 3-epimerase: Rpe (123681699).
4-Hydroxy-3-polyprenylbenzoate <=> 3,4-Dihydroxy-5-polyprenylbenzoate. 4-Hydroxy-3-polyprenylbenzoate + 2 Reduced [2Fe-2S] ferredoxin + Oxygen + 2 H+ <=> 3,4-Dihydroxy-5-polyprenylbenzoate + 2 Oxidized [2Fe-2S] ferredoxin + H2O (R08770, EC 1.14.15.45). Catalysed by 4-hydroxy-3-polyprenylbenzoate 5-hydroxylase / 2-methoxy-6-polyprenylphenol 4-hydroxylase: Coq6 (123677701).
3,4-Dihydroxy-5-polyprenylbenzoate <=> 3-Methoxy-4-hydroxy-5-polyprenylbenzoate. 3,4-Dihydroxy-5-polyprenylbenzoate + S-Adenosyl-L-methionine <=> 3-Methoxy-4-hydroxy-5-polyprenylbenzoate + S-Adenosyl-L-homocysteine (R08771, EC 2.1.1.114). Catalysed by polyprenyldihydroxybenzoate methyltransferase / 3-demethylubiquinol 3-O-methyltransferase: Coq3 (123682183).
3-Methoxy-4-hydroxy-5-polyprenylbenzoate <=> 2-Polyprenyl-6-methoxyphenol. 3-Methoxy-4-hydroxy-5-polyprenylbenzoate <=> 2-Polyprenyl-6-methoxyphenol + CO2 (R08772, EC 4.1.1.130). Catalysed by 4-hydroxy-3-methoxy-5-polyprenylbenzoate decarboxylase: 123672206.
2-Polyprenyl-6-methoxyphenol <=> 2-Polyprenyl-6-methoxy-1,4-benzoquinone. 2-Polyprenyl-6-methoxyphenol + Oxygen <=> 2-Polyprenyl-6-methoxy-1,4-benzoquinone + H2O (R08773, EC 1.14.13.-). Catalysed by 4-hydroxy-3-polyprenylbenzoate 5-hydroxylase / 2-methoxy-6-polyprenylphenol 4-hydroxylase: Coq6.
2-Polyprenyl-6-methoxy-1,4-benzoquinone <=> 2-Polyprenyl-3-methyl-6-methoxy-1,4-benzoquinone. 2-Polyprenyl-6-methoxy-1,4-benzoquinone + S-Adenosyl-L-methionine <=> 2-Polyprenyl-3-methyl-6-methoxy-1,4-benzoquinone + S-Adenosyl-L-homocysteine (R08774). Catalysed by 2-methoxy-6-polyprenyl-1,4-benzoquinol methylase: Coq5.
2-Polyprenyl-3-methyl-5-hydroxy-6-methoxy-1,4-benzoquinone <=> Ubiquinone. 2-Polyprenyl-3-methyl-5-hydroxy-6-methoxy-1,4-benzoquinone + S-Adenosyl-L-methionine <=> Ubiquinone + S-Adenosyl-L-homocysteine (R08781, EC 2.1.1.64). Catalysed by polyprenyldihydroxybenzoate methyltransferase / 3-demethylubiquinol 3-O-methyltransferase: Coq3.
2-Polyprenyl-3-methyl-6-methoxy-1,4-benzoquinone <=> 2-Polyprenyl-3-methyl-5-hydroxy-6-methoxy-1,4-benzoquinone. 2-Polyprenyl-3-methyl-6-methoxy-1,4-benzoquinone + NADH + Oxygen <=> 2-Polyprenyl-3-methyl-5-hydroxy-6-methoxy-1,4-benzoquinone + NAD+ + H2O (R13408, EC 1.14.13.253). Catalysed by 3-demethoxyubiquinone 3-hydroxylase (NADH): Coq7 (123678313).
D-Fructose 6-phosphate <=> D-Fructose 1,6-bisphosphate. ATP + D-Fructose 6-phosphate <=> ADP + D-Fructose 1,6-bisphosphate (R00756, EC 2.7.1.11). Catalysed by 6-phosphofructokinase 1: 123672865.
D-Fructose 1,6-bisphosphate <=> Glycerone phosphate + D-Glyceraldehyde 3-phosphate (R01068, EC 4.1.2.13). Catalysed by fructose-bisphosphate aldolase, class I: 123674861.
D-Glyceraldehyde 3-phosphate <=> Glycerone phosphate (R01015, EC 5.3.1.1). Catalysed by triosephosphate isomerase (TIM): 123679107, Tpi (123685015).
D-Ribose 5-phosphate <=> 5-Phospho-alpha-D-ribose 1-diphosphate. ATP + D-Ribose 5-phosphate <=> AMP + 5-Phospho-alpha-D-ribose 1-diphosphate (R01049, EC 2.7.6.1). Catalysed by ribose-phosphate pyrophosphokinase: Prps (123673882).
D-Ribose 5-phosphate <=> D-Ribulose 5-phosphate (R01056, EC 5.3.1.6). Catalysed by ribose 5-phosphate isomerase A: 123683783.
D-Glyceraldehyde 3-phosphate + Sedoheptulose 7-phosphate <=> D-Erythrose 4-phosphate + D-Fructose 6-phosphate. Sedoheptulose 7-phosphate + D-Glyceraldehyde 3-phosphate <=> D-Erythrose 4-phosphate + D-Fructose 6-phosphate (R08575, EC 2.2.1.2). Catalysed by transaldolase: 123683926.
D-Fructose 6-phosphate <=> D-Fructose 1,6-bisphosphate. D-Fructose 1,6-bisphosphate + H2O <=> D-Fructose 6-phosphate + Orthophosphate (R00762, EC 3.1.3.11). Catalysed by fructose-1,6-bisphosphatase I: 123670758.
L-2-Aminoadipate <=> 2-Oxoadipate. L-2-Aminoadipate + 2-Oxoglutarate <=> 2-Oxoadipate + L-Glutamate (R01939, EC 2.6.1.39). Catalysed by kynurenine/2-aminoadipate aminotransferase: 123688705.
2-Oxoadipate <=> Glutaryl-CoA. 2-Oxoadipate + CoA + NAD+ <=> Glutaryl-CoA + CO2 + NADH + H+ (R01933, EC 1.2.1.-). Catalysed by dihydrolipoyl dehydrogenase: 123680092; 2-oxoglutarate dehydrogenase E2 component (dihydrolipoamide succinyltransferase): 123670702; 2-oxoadipate dehydrogenase E1 component: 123688741.
Glutaryl-CoA <=> Crotonoyl-CoA. Glutaryl-CoA + Electron-transferring flavoprotein <=> Crotonoyl-CoA + Reduced electron-transferring flavoprotein + CO2 (R02488, EC 1.3.8.6). Catalysed by glutaryl-CoA dehydrogenase: 123676835.
L-2-Aminoadipate 6-semialdehyde <=> N6-(L-1,3-Dicarboxypropyl)-L-lysine. N6-(L-1,3-Dicarboxypropyl)-L-lysine + NAD+ + H2O <=> L-Glutamate + L-2-Aminoadipate 6-semialdehyde + NADH + H+ (R02313, EC 1.5.1.9). Catalysed by alpha-aminoadipic semialdehyde synthase: LKRSDH (123680772).
N6-(L-1,3-Dicarboxypropyl)-L-lysine <=> L-Lysine. N6-(L-1,3-Dicarboxypropyl)-L-lysine + NADP+ + H2O <=> L-Lysine + 2-Oxoglutarate + NADPH + H+ (R00716, EC 1.5.1.8). Catalysed by alpha-aminoadipic semialdehyde synthase: LKRSDH.
L-2-Aminoadipate <=> L-2-Aminoadipate 6-semialdehyde. L-2-Aminoadipate 6-semialdehyde + NAD+ + H2O <=> L-2-Aminoadipate + NADH + H+ (R03102, EC 1.2.1.31). Catalysed by aldehyde dehydrogenase family 7 member A1: Aldh7A1.
L-2-Aminoadipate <=> L-2-Aminoadipate 6-semialdehyde. L-2-Aminoadipate 6-semialdehyde + NADP+ + H2O <=> L-2-Aminoadipate + NADPH + H+ (R03103, EC 1.2.1.31). Catalysed by aldehyde dehydrogenase family 7 member A1: Aldh7A1.
S-Adenosyl-L-methionine <=> S-Adenosylmethioninamine. S-Adenosyl-L-methionine + H+ <=> S-Adenosylmethioninamine + CO2 (R00178, EC 4.1.1.50). Catalysed by S-adenosylmethionine decarboxylase: 123681616.
L-Arginine <=> L-Citrulline. 2 L-Arginine + 4 Oxygen + 3 NADPH + 3 H+ <=> 2 Nitric oxide + 2 L-Citrulline + 3 NADP+ + 4 H2O (R00557, EC 1.14.13.39). Catalysed by nitric-oxide synthase, brain: Nos (123680417).
Propanoyl-CoA <=> (S)-Methylmalonyl-CoA. ATP + Propanoyl-CoA + HCO3- <=> ADP + Orthophosphate + (S)-Methylmalonyl-CoA (R01859, EC 6.4.1.3). Catalysed by propionyl-CoA carboxylase alpha subunit: 123678078; propionyl-CoA carboxylase beta subunit: 123678174.
Isocitrate <=> 2-Oxoglutarate. Isocitrate + NAD+ <=> 2-Oxoglutarate + CO2 + NADH + H+ (R00709, EC 1.1.1.41). Catalysed by isocitrate dehydrogenase (NAD+): Idh3a (123676221).
Isocitrate <=> Oxalosuccinate. Isocitrate + NADP+ <=> Oxalosuccinate + NADPH + H+ (R01899, EC 1.1.1.42). Catalysed by isocitrate dehydrogenase: 123679265, 123681071.
Oxalosuccinate <=> 2-Oxoglutarate. Oxalosuccinate <=> 2-Oxoglutarate + CO2 (R00268, EC 1.1.1.42). Catalysed by isocitrate dehydrogenase: 123679265, 123681071.
(S)-Malate <=> Fumarate. (S)-Malate <=> Fumarate + H2O (R01082, EC 4.2.1.2). Catalysed by fumarate hydratase, class II: 123678484.
D-Glucose 1-phosphate <=> alpha-D-Glucose 6-phosphate (R00959, EC 5.4.2.2). Catalysed by phosphoglucomutase: Pgm1 (123675775); phosphoglucomutase / phosphopentomutase: 123679712.
alpha-D-Glucose 6-phosphate <=> beta-D-Glucose 6-phosphate (R02739, EC 5.1.3.15, 5.3.1.9). Catalysed by glucose-6-phosphate 1-epimerase: 123686016; glucose-6-phosphate isomerase: 123670665.
D-Glucono-1,5-lactone 6-phosphate <=> 6-Phospho-D-gluconate. D-Glucono-1,5-lactone 6-phosphate + H2O <=> 6-Phospho-D-gluconate (R02035, EC 3.1.1.31). Catalysed by 6-phosphogluconolactonase: 123673759.
6-Phospho-D-gluconate <=> D-Ribulose 5-phosphate. 6-Phospho-D-gluconate + NADP+ <=> D-Ribulose 5-phosphate + CO2 + NADPH + H+ (R01528, EC 1.1.1.44). Catalysed by 6-phosphogluconate dehydrogenase: 123679042.
6-Phospho-D-gluconate <=> D-Ribulose 5-phosphate. 6-Phospho-D-gluconate + NAD+ <=> D-Ribulose 5-phosphate + CO2 + NADH + H+ (R10221, EC 1.1.1.343). Catalysed by 6-phosphogluconate dehydrogenase: 123679042.
alpha-D-Glucose 6-phosphate <=> beta-D-Fructose 6-phosphate (R02740, EC 5.3.1.9). Catalysed by glucose-6-phosphate isomerase: 123670665.
alpha-D-Glucose 6-phosphate <=> D-Fructose 6-phosphate (R13199, EC 5.3.1.9). Catalysed by glucose-6-phosphate isomerase: 123670665.
D-Glucose 1-phosphate <=> D-Glucose 6-phosphate (R08639, EC 5.4.2.2). Catalysed by phosphoglucomutase: Pgm1.
D-Glucose 6-phosphate <=> D-Glucose. ATP + D-Glucose <=> ADP + D-Glucose 6-phosphate (R00299, EC 2.7.1.1). Catalysed by hexokinase: 123673106, 123675913, 123676042.
D-Glucose 6-phosphate <=> D-Fructose 6-phosphate (R00771, EC 5.3.1.9). Catalysed by glucose-6-phosphate isomerase: 123670665.
1D-myo-Inositol 3-phosphate <=> myo-Inositol. 1D-myo-Inositol 3-phosphate + H2O <=> myo-Inositol + Orthophosphate (R01187, EC 3.1.3.25). Catalysed by myo-inositol-1(or 4)-monophosphatase: 123674104.
Starch <=> D-Glucose 1-phosphate. Starch + Orthophosphate <=> Amylose + D-Glucose 1-phosphate (R02111, EC 2.4.1.1). Catalysed by glycogen phosphorylase: 123684056; glycogen debranching enzyme: 123680063.
alpha,alpha-Trehalose <=> D-Glucose. alpha,alpha-Trehalose + H2O <=> 2 D-Glucose (R00010, EC 3.2.1.28). Catalysed by alpha,alpha-trehalase: 123682271, 123682329.
Succinate <=> Succinyl-CoA. GTP + Succinate + CoA <=> GDP + Orthophosphate + Succinyl-CoA (R00432, EC 6.2.1.4). Catalysed by succinyl-CoA synthetase alpha subunit: Scsalpha1 (123686313); succinyl-CoA synthetase beta subunit: ScsbetaA (123677385).
Succinate <=> Succinyl-CoA. ITP + Succinate + CoA <=> IDP + Orthophosphate + Succinyl-CoA (R00727, EC 6.2.1.4). Catalysed by succinyl-CoA synthetase alpha subunit: Scsalpha1; succinyl-CoA synthetase beta subunit: ScsbetaA.
Succinate <=> Fumarate. Quinone + Succinate <=> Hydroquinone + Fumarate (R02164, EC 1.3.5.1). Catalysed by succinate dehydrogenase (ubiquinone) flavoprotein subunit: SdhA (123682754); succinate dehydrogenase (ubiquinone) iron-sulfur subunit: SdhB (123680694); succinate dehydrogenase (ubiquinone) membrane anchor subunit: SdhD (123679166).
L-Threonine <=> Glycine. L-Threonine <=> Glycine + Acetaldehyde (R00751, EC 4.1.2.48). Catalysed by threonine aldolase: 123682332.
Fe-coproporphyrin III <=> Coproporphyrin III. Fe-coproporphyrin III + 2 H+ <=> Coproporphyrin III + Fe2+ (R11329, EC 4.99.1.9). Catalysed by protoporphyrin/coproporphyrin ferrochelatase: 123684249.
AMP <=> ADP. ATP + AMP <=> 2 ADP (R00127, EC 2.7.4.3). Catalysed by adenylate kinase: Ak6 (123670960); adenylate/nucleoside-diphosphate kinase: 123679913.
AMP <=> IMP. AMP + H2O <=> IMP + Ammonia (R00181, EC 3.5.4.6). Catalysed by AMP deaminase: 123670985.
IMP <=> 1-(5'-Phosphoribosyl)-5-formamido-4-imidazolecarboxamide. IMP + H2O <=> 1-(5'-Phosphoribosyl)-5-formamido-4-imidazolecarboxamide (R01127, EC 3.5.4.10). Catalysed by phosphoribosylaminoimidazolecarboxamide formyltransferase / IMP cyclohydrolase: 123688978.
IMP <=> Xanthosine 5'-phosphate. IMP + NAD+ + H2O <=> Xanthosine 5'-phosphate + NADH + H+ (R01130, EC 1.1.1.205). Catalysed by IMP dehydrogenase: ras (123686440).
Xanthosine 5'-phosphate <=> Xanthosine. Xanthosine 5'-phosphate + H2O <=> Xanthosine + Orthophosphate (R02719, EC 3.1.3.5). Catalysed by 5'-nucleotidase: 123679225; 5'-nucleotidase: 123682371.
Xanthosine <=> Xanthine. Xanthosine + Orthophosphate <=> Xanthine + alpha-D-Ribose 1-phosphate (R02297, EC 2.4.2.1). Catalysed by purine-nucleoside phosphorylase: 123676118.
AMP <=> ADP. Nucleoside triphosphate + AMP <=> NDP + ADP (R00333, EC 2.7.4.10). Catalysed by nucleoside-triphosphate--adenylate kinase: Ak3 (123685917).
L-Asparagine <=> L-Aspartate. L-Asparagine + H2O <=> L-Aspartate + Ammonia (R00485, EC 3.5.1.1). Catalysed by L-asparaginase / beta-aspartyl-peptidase: 123683312.
Sulfate <=> Adenylyl sulfate. ATP + Sulfate <=> Diphosphate + Adenylyl sulfate (R00529, EC 2.7.7.4). Catalysed by 3'-phosphoadenosine 5'-phosphosulfate synthase: 123673040.
L-Asparagine <=> L-Aspartate. ATP + L-Aspartate + L-Glutamine + H2O <=> AMP + Diphosphate + L-Asparagine + L-Glutamate (R00578, EC 6.3.5.4). Catalysed by asparagine synthase (glutamine-hydrolysing): 123677519.
Ethanol <=> Acetaldehyde. Ethanol + NADP+ <=> Acetaldehyde + NADPH + H+ (R00746, EC 1.1.1.2). Catalysed by alcohol dehydrogenase (NADP+): 123670668.
Ethanol <=> Acetaldehyde. Ethanol + NAD+ <=> Acetaldehyde + NADH + H+ (R00754, EC 1.1.1.1). Catalysed by S-(hydroxymethyl)glutathione dehydrogenase / alcohol dehydrogenase: Fdh (123672735).
L-Leucine <=> 4-Methyl-2-oxopentanoate. L-Leucine + 2-Oxoglutarate <=> 4-Methyl-2-oxopentanoate + L-Glutamate (R01090, EC 2.6.1.42). Catalysed by branched-chain amino acid aminotransferase: Bcat.
Butanoyl-CoA <=> Crotonoyl-CoA. Butanoyl-CoA + FAD <=> FADH2 + Crotonoyl-CoA (R01175, EC 1.3.8.1, 1.3.8.7). Catalysed by butyryl-CoA dehydrogenase: 123682986; acyl-CoA dehydrogenase: Mcad (123672836); short-chain 2-methylacyl-CoA dehydrogenase: 123674101.
alpha-D-Glucose <=> beta-D-Glucose (R01602, EC 5.1.3.3). Catalysed by aldose 1-epimerase: 123684189, 123685435.
beta-D-Glucose <=> beta-D-Glucose 6-phosphate. ATP + beta-D-Glucose <=> ADP + beta-D-Glucose 6-phosphate (R01600, EC 2.7.1.1). Catalysed by hexokinase: 123673106, 123675913, 123676042.
alpha-D-Glucose <=> alpha-D-Glucose 6-phosphate. ATP + alpha-D-Glucose <=> ADP + alpha-D-Glucose 6-phosphate (R01786, EC 2.7.1.1). Catalysed by hexokinase: 123673106, 123675913, 123676042.
(S)-3-Hydroxybutanoyl-CoA <=> Acetoacetyl-CoA. (S)-3-Hydroxybutanoyl-CoA + NAD+ <=> Acetoacetyl-CoA + NADH + H+ (R01975, EC 1.1.1.35). Catalysed by 3-hydroxyacyl-CoA dehydrogenase: 123683468, 123683485.
2-Hexaprenyl-3-methyl-5-hydroxy-6-methoxy-1,4-benzoquinone <=> Ubiquinone-6. 2-Hexaprenyl-3-methyl-5-hydroxy-6-methoxy-1,4-benzoquinone + S-Adenosyl-L-methionine <=> Ubiquinone-6 + S-Adenosyl-L-homocysteine (R02175, EC 2.1.1.64). Catalysed by polyprenyldihydroxybenzoate methyltransferase / 3-demethylubiquinol 3-O-methyltransferase: Coq3.
Bilirubin <=> Bilirubin beta-diglucuronide. 2 UDP-glucuronate + Bilirubin <=> 2 UDP + Bilirubin beta-diglucuronide (R02389, EC 2.4.1.17). Catalysed by glucuronosyltransferase: 123672869, 123677689, 123681002, 123685096, 123685439, 123688789.
Bilirubin beta-diglucuronide <=> D-Urobilinogen. Bilirubin beta-diglucuronide + 2 H2O + 3 Reduced acceptor <=> D-Urobilinogen + 2 D-Glucuronate + 3 Acceptor (R04979, EC 3.2.1.31). Catalysed by beta-glucuronidase: 123672738.
Bilirubin <=> Biliverdin. Bilirubin + NAD+ <=> Biliverdin + NADH + H+ (R02391, EC 1.3.1.24). Catalysed by biliverdin reductase / flavin reductase: 123670834.
Bilirubin <=> Biliverdin. Bilirubin + NADP+ <=> Biliverdin + NADPH + H+ (R02393, EC 1.3.1.24). Catalysed by biliverdin reductase / flavin reductase: 123670834.
(S)-3-Hydroxybutanoyl-CoA <=> Crotonoyl-CoA. (S)-3-Hydroxybutanoyl-CoA <=> Crotonoyl-CoA + H2O (R03026, EC 4.2.1.17). Catalysed by enoyl-CoA hydratase: Echs1 (123681990); enoyl-CoA hydratase / long-chain 3-hydroxyacyl-CoA dehydrogenase: Mtpalpha (123678896).
(S)-2-Methylbutanoyl-CoA <=> 2-Methylbut-2-enoyl-CoA. (S)-2-Methylbutanoyl-CoA + Acceptor <=> 2-Methylbut-2-enoyl-CoA + Reduced acceptor (R03172, EC 1.3.8.1, 1.3.8.5, 1.3.8.7). Catalysed by butyryl-CoA dehydrogenase: 123682986; acyl-CoA dehydrogenase: Mcad; short-chain 2-methylacyl-CoA dehydrogenase: 123674101.
Links (S)-2-Methylbutanoyl-CoA and CoA. (S)-2-Methylbutanoyl-CoA + Enzyme N6-(dihydrolipoyl)lysine <=> CoA + [Dihydrolipoyllysine-residue (2-methylpropanoyl)transferase] S-(2-methylbutanoyl)dihydrolipoyllysine (R03174, EC 2.3.1.168). Catalysed by 2-oxoisovalerate dehydrogenase E2 component (dihydrolipoyl transacylase): Dbct (123674457).
(2E,6E)-Farnesol <=> 2-trans,6-trans-Farnesal. (2E,6E)-Farnesol + NADP+ <=> 2-trans,6-trans-Farnesal + NADPH + H+ (R03264, EC 1.1.1.216). Catalysed by NADP+-dependent farnesol dehydrogenase: 123676565, 123678173, 123688786.
5-Phosphoribosylamine <=> 5'-Phosphoribosylglycinamide. ATP + 5-Phosphoribosylamine + Glycine <=> ADP + Orthophosphate + 5'-Phosphoribosylglycinamide (R04144, EC 6.3.4.13). Catalysed by phosphoribosylamine--glycine ligase / phosphoribosylglycinamide formyltransferase / phosphoribosylformylglycinamidine cyclo-ligase: Gart (123682891).
5'-Phosphoribosylglycinamide <=> 5'-Phosphoribosyl-N-formylglycinamide. 10-Formyltetrahydrofolate + 5'-Phosphoribosylglycinamide <=> Tetrahydrofolate + 5'-Phosphoribosyl-N-formylglycinamide (R04325, EC 2.1.2.2). Catalysed by phosphoribosylamine--glycine ligase / phosphoribosylglycinamide formyltransferase / phosphoribosylformylglycinamidine cyclo-ligase: Gart.
5'-Phosphoribosyl-N-formylglycinamide <=> 2-(Formamido)-N1-(5'-phosphoribosyl)acetamidine. ATP + 5'-Phosphoribosyl-N-formylglycinamide + L-Glutamine + H2O <=> ADP + Orthophosphate + 2-(Formamido)-N1-(5'-phosphoribosyl)acetamidine + L-Glutamate (R04463, EC 6.3.5.3). Catalysed by phosphoribosylformylglycinamidine synthase: 123684648.
2-(Formamido)-N1-(5'-phosphoribosyl)acetamidine <=> Aminoimidazole ribotide. ATP + 2-(Formamido)-N1-(5'-phosphoribosyl)acetamidine <=> ADP + Orthophosphate + Aminoimidazole ribotide (R04208, EC 6.3.3.1). Catalysed by phosphoribosylamine--glycine ligase / phosphoribosylglycinamide formyltransferase / phosphoribosylformylglycinamidine cyclo-ligase: Gart.
1-(5-Phospho-D-ribosyl)-5-amino-4-imidazolecarboxylate <=> Aminoimidazole ribotide. 1-(5-Phospho-D-ribosyl)-5-amino-4-imidazolecarboxylate <=> Aminoimidazole ribotide + CO2 (R04209, EC 4.1.1.21). Catalysed by phosphoribosylaminoimidazole carboxylase / phosphoribosylaminoimidazole-succinocarboxamide synthase: Paics (123676511).
1-(5-Phospho-D-ribosyl)-5-amino-4-imidazolecarboxylate <=> 1-(5'-Phosphoribosyl)-5-amino-4-(N-succinocarboxamide)-imidazole. ATP + 1-(5-Phospho-D-ribosyl)-5-amino-4-imidazolecarboxylate + L-Aspartate <=> ADP + Orthophosphate + 1-(5'-Phosphoribosyl)-5-amino-4-(N-succinocarboxamide)-imidazole (R04591, EC 6.3.2.6). Catalysed by phosphoribosylaminoimidazole carboxylase / phosphoribosylaminoimidazole-succinocarboxamide synthase: Paics.
1-(5'-Phosphoribosyl)-5-amino-4-(N-succinocarboxamide)-imidazole <=> 1-(5'-Phosphoribosyl)-5-amino-4-imidazolecarboxamide. 1-(5'-Phosphoribosyl)-5-amino-4-(N-succinocarboxamide)-imidazole <=> Fumarate + 1-(5'-Phosphoribosyl)-5-amino-4-imidazolecarboxamide (R04559, EC 4.3.2.2). Catalysed by adenylosuccinate lyase: 123678539.
1-(5'-Phosphoribosyl)-5-amino-4-imidazolecarboxamide <=> 1-(5'-Phosphoribosyl)-5-formamido-4-imidazolecarboxamide. 10-Formyltetrahydrofolate + 1-(5'-Phosphoribosyl)-5-amino-4-imidazolecarboxamide <=> Tetrahydrofolate + 1-(5'-Phosphoribosyl)-5-formamido-4-imidazolecarboxamide (R04560, EC 2.1.2.3). Catalysed by phosphoribosylaminoimidazolecarboxamide formyltransferase / IMP cyclohydrolase: 123688978.
(2S,3S)-3-Hydroxy-2-methylbutanoyl-CoA <=> 2-Methylacetoacetyl-CoA. (2S,3S)-3-Hydroxy-2-methylbutanoyl-CoA + NAD+ <=> 2-Methylacetoacetyl-CoA + NADH + H+ (R04203, EC 1.1.1.35). Catalysed by 3-hydroxyacyl-CoA dehydrogenase: 123683468, 123683485.
(2S,3S)-3-Hydroxy-2-methylbutanoyl-CoA <=> 2-Methylbut-2-enoyl-CoA. (2S,3S)-3-Hydroxy-2-methylbutanoyl-CoA <=> 2-Methylbut-2-enoyl-CoA + H2O (R04204, EC 4.2.1.17). Catalysed by enoyl-CoA hydratase: Echs1; enoyl-CoA hydratase / long-chain 3-hydroxyacyl-CoA dehydrogenase: Mtpalpha.
Very-long-chain (3R)-3-hydroxyacyl-CoA <=> Very-long-chain 3-oxoacyl-CoA. Very-long-chain (3R)-3-hydroxyacyl-CoA + NADP+ <=> Very-long-chain 3-oxoacyl-CoA + NADPH + H+ (R10826, EC 1.1.1.330). Catalysed by 17beta-estradiol 17-dehydrogenase / very-long-chain 3-oxoacyl-CoA reductase: 123685958.
Very-long-chain (3R)-3-hydroxyacyl-CoA <=> Very-long-chain trans-2,3-dehydroacyl-CoA. Very-long-chain (3R)-3-hydroxyacyl-CoA <=> Very-long-chain trans-2,3-dehydroacyl-CoA + H2O (R10827, EC 4.2.1.134). Catalysed by very-long-chain (3R)-3-hydroxyacyl-CoA dehydratase: Hacd1 (123677669).
Very-long-chain trans-2,3-dehydroacyl-CoA <=> Very-long-chain acyl-CoA. Very-long-chain acyl-CoA + NADP+ <=> Very-long-chain trans-2,3-dehydroacyl-CoA + NADPH + H+ (R10828, EC 1.3.1.93). Catalysed by very-long-chain enoyl-CoA reductase: Sc2 (123685728).
UDP-glucose <=> D-Glucose 1-phosphate. UTP + D-Glucose 1-phosphate <=> Diphosphate + UDP-glucose (R00289, EC 2.7.7.9). Catalysed by UTP--glucose-1-phosphate uridylyltransferase: 123670831.
UDP-glucose <=> Amylose. UDP-glucose + Amylose <=> UDP + Amylose (R00292, EC 2.4.1.11). Catalysed by glycogen synthase: GlyS (123674571).
D-Fructose <=> D-Fructose 6-phosphate. ATP + D-Fructose <=> ADP + D-Fructose 6-phosphate (R00760, EC 2.7.1.1). Catalysed by hexokinase: 123673106, 123675913, 123676042.
UDP-glucose <=> alpha,alpha'-Trehalose 6-phosphate. UDP-glucose + alpha-D-Glucose 6-phosphate <=> UDP + alpha,alpha'-Trehalose 6-phosphate (R02737, EC 2.4.1.15). Catalysed by trehalose 6-phosphate synthase/phosphatase: Tps1 (123684930).
alpha,alpha'-Trehalose 6-phosphate <=> alpha,alpha-Trehalose. alpha,alpha'-Trehalose 6-phosphate + H2O <=> alpha,alpha-Trehalose + Orthophosphate (R02778, EC 3.1.3.12). Catalysed by trehalose 6-phosphate synthase/phosphatase: Tps1.
(S)-3-Methyl-2-oxopentanoic acid + Enzyme N6-(lipoyl)lysine <=> [Dihydrolipoyllysine-residue (2-methylpropanoyl)transferase] S-(2-methylbutanoyl)dihydrolipoyllysine + CO2 (R04225, EC 1.2.4.4). Catalysed by 2-oxoisovalerate dehydrogenase E1 component subunit alpha: BckdhA (123676518); 2-oxoisovalerate dehydrogenase E1 component subunit beta: BckdhB (123688736).
Enzyme N6-(dihydrolipoyl)lysine + NAD+ <=> Enzyme N6-(lipoyl)lysine + NADH + H+ (R07618, EC 1.8.1.4). Catalysed by dihydrolipoyl dehydrogenase: 123680092.

Other genes on the map
123672343: Golgi-resident PAP phosphatase [K15759; EC 3.1.3.7]

The pathway described above: Biosynthesis of secondary metabolites - Harmonia axyridis (harlequin ladybird)
KEGG pathway haxr01110

Modules complete in this genome
C10-C20 isoprenoid biosynthesis, non-plant eukaryotes (M00367)
Heme biosynthesis, animals and fungi, glycine => heme (M00868)
